Shewanella_pealeana_ATCC_700345_SEED_model (yw595/SEED): Methionine Biosynthesis
Organism: Shewanella pealeana ATCC 700345
18 reactions and 16 genes.

1. 5-methyltetrahydrofolate:NAD+ oxidoreductase, EC 1.5.1.20
   NAD + 5-Methyltetrahydrofolate <=> NADH + H+ + 5-10-Methylenetetrahydrofolate  (cytosol)
   Genes: peg.497

2. 5-methyltetrahydrofolate:NADP+ oxidoreductase, EC 1.5.1.20
   NADP + 5-Methyltetrahydrofolate <=> NADPH + H+ + 5-10-Methylenetetrahydrofolate  (cytosol)
   Genes: peg.497

3. L-Homoserine:NADP+ oxidoreductase, EC 1.1.1.3
   NADP + L-Homoserine <=> NADPH + H+ + L-Aspartate4-semialdehyde  (cytosol)
   Genes: (peg.496) or (peg.930)

4. serine O-acetyltransferase, EC 2.3.1.30
   Acetyl-CoA + L-Serine => CoA + O-Acetyl-L-serine  (cytosol)
   Genes: peg.1286

5. O3-Acetyl-L-serine acetate-lyase (adding hydrogen sulfide), EC 2.5.1.65
   H2S + O-Acetyl-L-serine => Acetate + H+ + L-Cysteine  (cytosol)
   Genes: peg.1449

6. O-Acetyl-L-homoserine succinate-lyase (adding cysteine), EC 2.5.1.49
   L-Cysteine + O-Acetyl-L-homoserine <=> Acetate + Cystathionine  (cytosol)
   Genes: peg.495

7. cysteine synthase (Thiosulfate), EC 4.2.99.8
   H2S2O3 + O-Acetyl-L-serine + trdrd <=> Acetate + Sulfite + L-Cysteine + trdox  (cytosol)
   Genes: peg.1449

8. O-Succinyl-L-homoserine succinate-lyase (adding cysteine), EC 4.2.99.9
   Succinate + Cystathionine <=> L-Cysteine + O-Succinyl-L-homoserine  (cytosol)
   Genes: peg.495

9. O-Succinyl-L-homoserine succinate-lyase (adding cysteine), EC 2.5.1.48
   H2O + O-Succinyl-L-homoserine => NH3 + Succinate + H+ + 2-Oxobutyrate  (cytosol)
   Genes: peg.495

10. Cystathionine L-homocysteine-lyase (deaminating), EC 4.4.1.8
   H2O + Cystathionine => NH3 + Pyruvate + Homocysteine  (cytosol)
   Genes: peg.2178

11. 5-Methyltetrahydropteroyltri-L-glutamate:L-homocysteine, EC 2.1.1.14
   Homocysteine + 5-Methyltetrahydropteroyltri-L-glutamate <=> L-Methionine + Tetrahydropteroyltri-L-glutamate  (cytosol)
   Genes: peg.2769

12. ATP:L-methione S-adenosyltransferase, EC 2.5.1.6
   H2O + ATP + L-Methionine => Phosphate + PPi + S-Adenosyl-L-methionine  (cytosol)
   Genes: peg.693

13. 5-Methyltetrahydrofolate:L-homocysteine S-methyltransferase, EC 2.1.1.14
   Homocysteine + 5-Methyltetrahydrofolate <=> L-Methionine + Tetrahydrofolate  (cytosol)
   Genes: peg.2921

14. S-(5-deoxy-D-ribos-5-yl)-L-homocysteine homocysteine-lyase, EC 4.4.1.21
   S-Ribosylhomocysteine <=> Homocysteine + 4-5-dihydroxy-2-3-pentanedione  (cytosol)
   Genes: peg.2688

15. S-Adenosyl-L-homocysteine hydrolase, EC 3.3.1.1
   H2O + S-Adenosyl-homocysteine <=> Homocysteine + Adenosine  (cytosol)
   Genes: peg.2936

16. ATP:L-homoserine O-phosphotransferase, EC 2.7.1.39
   ATP + L-Homoserine <=> ADP + O-Phospho-L-homoserine  (cytosol)
   Genes: peg.931

17. S-Adenosyl-L-homocysteine homocysteinylribohydrolase, EC 3.2.2.9
   H2O + S-Adenosyl-homocysteine <=> Adenine + S-Ribosylhomocysteine  (cytosol)
   Genes: (peg.1353) or (peg.872)

18. Succinyl-CoA:L-homoserine O-succinyltransferase, EC 2.3.1.46
   Succinyl-CoA + L-Homoserine => CoA + O-Succinyl-L-homoserine  (cytosol)
   Genes: peg.2405